AGORA2 Staphylococcus aureus M0240: Propanoate metabolism
Organism: Staphylococcus aureus M0240
5 reactions and 7 genes.

reaction | equation | compartment | EC | gene rule | PMID
AACOAT: Acetoacetyl Coenzyme A:Acetate Coa-Transferase | Acetoacetate + ATP + CoA => Acetoacetyl-CoA + AMP + Diphosphate | cytosol | 6.2.1.16 | (B956_RS10115 or B956_RS08220 or B956_RS08490) and unknown gene | -
OBTFL: 2-Oxobutanoate formate lyase | 2-Oxobutanoate + CoA => Formate + Propanoyl-CoA | cytosol | 2.3.1.54 | B956_RS08450 | -
PTA2: Phosphate acetyltransferase | phosphate + Propanoyl-CoA => CoA + Propanoyl phosphate | cytosol | 2.3.1.8 | B956_RS10180 | -
PPAKr: Propionate kinase | ADP + Propanoyl phosphate <=> ATP + Propionate | cytosol | 2.7.2.1 | B956_RS15855 | -
ACCOAL: Acetate Coenzyme A Ligase (ADP-Forming) | ATP + CoA + Propionate => ADP + phosphate + Propanoyl-CoA | cytosol | 6.2.1.13 | unknown gene and B956_RS15965 | -

Genes: B956_RS10115, B956_RS08220, B956_RS08490, B956_RS15965, B956_RS08450, B956_RS15855, B956_RS10180